A KEGG organism pathway
Organism: Achromobacter sp. PD1 (Prokaryotes > Bacteria > Betaproteobacteria > Achromobacter)
Projected from a reference pathway through KEGG orthologs, so not all of it need apply to this organism.
Only part of this genome's gene assignments is listed here.

## Reaction sequence 1
1) L-Proline => (S)-1-Pyrroline-5-carboxylate. L-Proline + Quinone <=> (S)-1-Pyrroline-5-carboxylate + Hydroquinone (R01253, EC 1.5.5.2). Catalysed by RHH-type transcriptional regulator, proline utilization regulon repressor / proline dehydrogenase / delta 1-pyrroline-5-carboxylate dehydrogenase: putA (ACM1PE_16390).
2) (S)-1-Pyrroline-5-carboxylate <=> L-Glutamate 5-semialdehyde. L-Glutamate 5-semialdehyde <=> (S)-1-Pyrroline-5-carboxylate + H2O (R03314). Non-enzymatic.
3) L-Glutamate 5-semialdehyde => L-Glutamate. L-Glutamate 5-semialdehyde + NADP+ + H2O <=> L-Glutamate + NADPH + H+ (R13148, EC 1.2.1.88). Catalysed by RHH-type transcriptional regulator, proline utilization regulon repressor / proline dehydrogenase / delta 1-pyrroline-5-carboxylate dehydrogenase: putA.

## Further reactions
- L-Arginine => Agmatine. L-Arginine <=> Agmatine + CO2 (R00566, EC 4.1.1.19). Catalysed by arginine decarboxylase: ACM1PE_23945.
- L-Glutamate => L-Glutamyl 5-phosphate. ATP + L-Glutamate <=> ADP + L-Glutamyl 5-phosphate (R00239, EC 2.7.2.11). Catalysed by glutamate 5-kinase: proB (ACM1PE_31070).
- L-Ornithine <=> L-Glutamate 5-semialdehyde. L-Ornithine + 2-Oxoglutarate <=> L-Glutamate 5-semialdehyde + L-Glutamate (R00667, EC 2.6.1.13). Catalysed by ornithine--oxo-acid transaminase: rocD (ACM1PE_12200).
- L-Glutamate 5-semialdehyde => L-Glutamate. L-Glutamate 5-semialdehyde + NAD+ + H2O <=> L-Glutamate + NADH + H+ (R00245, EC 1.2.1.88). Catalysed by RHH-type transcriptional regulator, proline utilization regulon repressor / proline dehydrogenase / delta 1-pyrroline-5-carboxylate dehydrogenase: putA.
- (S)-1-Pyrroline-5-carboxylate => L-Glutamate. (S)-1-Pyrroline-5-carboxylate + NAD+ + 2 H2O <=> L-Glutamate + NADH + H+ (R00707, EC 1.2.1.88). Catalysed by RHH-type transcriptional regulator, proline utilization regulon repressor / proline dehydrogenase / delta 1-pyrroline-5-carboxylate dehydrogenase: putA.
- L-4-Hydroxyglutamate semialdehyde => L-erythro-4-Hydroxyglutamate. L-erythro-4-Hydroxyglutamate + NADH + H+ <=> L-4-Hydroxyglutamate semialdehyde + NAD+ + H2O (R05051, EC 1.2.1.88). Catalysed by RHH-type transcriptional regulator, proline utilization regulon repressor / proline dehydrogenase / delta 1-pyrroline-5-carboxylate dehydrogenase: putA.
- L-1-Pyrroline-3-hydroxy-5-carboxylate => L-erythro-4-Hydroxyglutamate. L-1-Pyrroline-3-hydroxy-5-carboxylate + NAD+ + 2 H2O <=> L-erythro-4-Hydroxyglutamate + NADH + H+ (R04444, EC 1.2.1.88). Catalysed by RHH-type transcriptional regulator, proline utilization regulon repressor / proline dehydrogenase / delta 1-pyrroline-5-carboxylate dehydrogenase: putA.
- L-1-Pyrroline-3-hydroxy-5-carboxylate => L-erythro-4-Hydroxyglutamate. L-1-Pyrroline-3-hydroxy-5-carboxylate + NADP+ + 2 H2O <=> L-erythro-4-Hydroxyglutamate + NADPH + H+ (R04445, EC 1.2.1.88). Catalysed by RHH-type transcriptional regulator, proline utilization regulon repressor / proline dehydrogenase / delta 1-pyrroline-5-carboxylate dehydrogenase: putA.
- Peptide => L-Proline. Peptide + H2O <=> L-Proline + Peptide (R00135, EC 3.4.11.5). Catalysed by proline iminopeptidase: pip (ACM1PE_25545).

Name of this pathway: Arginine and proline metabolism - Achromobacter sp. PD1
KEGG pathway acpd00330
Class: Metabolism > Amino acid metabolism

## Modules complete in this genome
- Proline degradation, proline => glutamate (M00970)
